# Mismatch repair - Synechococcus sp. CC9311
KEGG pathway syg03430
Organism: Synechococcus sp. CC9311 (Prokaryotes > Bacteria > Cyanobacteriota > Synechococcus)
Derived from the reference map by orthology, which does not show that the pathway is active here.
Class: Genetic Information Processing > Replication and repair

## Genes
  mutS (sync_0079): DNA mismatch repair protein MutS [K03555]
  sync_2396: MutS2 family protein [K07456]
  pcrA (sync_0227): ATP-dependent DNA helicase PcrA [K03657; EC 5.6.2.4]
  xseA (sync_2530): exodeoxyribonuclease VII, large subunit [K03601; EC 3.1.11.6]
  sync_2531: Exodeoxyribonuclease VII small subunit [K03602; EC 3.1.11.6]
  recJ (sync_1315): single-stranded-DNA-specific exonuclease RecJ [K07462; EC 3.1.-.-]
  sync_0110: putative single-stranded DNA-binding protein [K03111]
  dnaE (sync_1630): DNA polymerase III, alpha subunit [K02337; EC 2.7.7.7]
  dnaN (sync_0001): DNA polymerase III, beta subunit [K02338; EC 2.7.7.7]
  dnaX (sync_0062): DNA polymerase III, subunits gamma and tau [K02343; EC 2.7.7.7]
  holA (sync_0077): DNA polymerase III, delta subunit [K02340; EC 2.7.7.7]
  holB (sync_2592): DNA polymerase III, delta' subunit [K02341; EC 2.7.7.7]
  sync_1557: possible DNA polymerase III, epsilon subunit [K02342; EC 2.7.7.7]
  ligA (sync_2806): DNA ligase, NAD-dependent [K01972; EC 6.5.1.2]
